2-Oxocarboxylic acid metabolism - Ignicoccus pacificus
KEGG pathway ipc01210
Organism: Ignicoccus pacificus (Prokaryotes > Archaea > Thermoproteota > Ignicoccus)
The steps and any description are KEGG's general ones. This genome's genes are matched to them by orthology.
Class: Pathway map

2-Oxocarboxylic acids, also called 2-oxo acids and alpha-keto acids, are the most elementary set of metabolites that includes pyruvate (2-oxopropanoate), 2-oxobutanoate, oxaloacetate (2-oxosuccinate) and 2-oxoglutarate. This diagram illustrates the architecture of chain extension and modification reaction modules for 2-oxocarboxylic acids. The chain extension module RM001 is a tricarboxylic pathway where acetyl-CoA derived carbon is used to extend the chain length by one. The chain modification modules RM002 (including RM032) and RM033, together with a reductive amination step (RC00006 or RC00036), generate basic and branched-chain amino acids, respectively. The modification module RM030 is used in the biosynthesis of glucosinolates, a class of plant secondary metabolites, for conversion to oxime followed by addition of thio-glucose moiety. Furthermore, the chain extension from 2-oxoadipate to 2-oxosuberate is followed by coenzyme B biosynthesis in methonogenic archaea.

Leucine biosynthesis, 2-oxoisovalerate => 2-oxoisocaproate (module M00432, complete in this genome)
1. 3-Methyl-2-oxobutanoic acid + Acetyl-CoA => alpha-Isopropylmalate. alpha-Isopropylmalate + CoA <=> Acetyl-CoA + 3-Methyl-2-oxobutanoic acid + H2O (R01213, EC 2.3.3.13). Catalysed by 2-isopropylmalate synthase: IPA_01420, IPA_05665, IPA_07320.
2. alpha-Isopropylmalate => (2R,3S)-3-Isopropylmalate. alpha-Isopropylmalate <=> 2-Isopropylmaleate + H2O (R03968, EC 4.2.1.33). Catalysed by 3-isopropylmalate/(R)-2-methylmalate dehydratase large subunit: IPA_04130, IPA_05015; 3-isopropylmalate/(R)-2-methylmalate dehydratase small subunit: IPA_05580, IPA_06485. Then: (2R,3S)-3-Isopropylmalate <=> 2-Isopropylmaleate + H2O (R04001, EC 4.2.1.33). Catalysed by 3-isopropylmalate/(R)-2-methylmalate dehydratase large subunit: IPA_04130, IPA_05015; 3-isopropylmalate/(R)-2-methylmalate dehydratase small subunit: IPA_05580, IPA_06485.
3. (2R,3S)-3-Isopropylmalate => 4-Methyl-2-oxopentanoate. (2R,3S)-3-Isopropylmalate + NAD+ <=> (2S)-2-Isopropyl-3-oxosuccinate + NADH + H+ (R04426, EC 1.1.1.85). Catalysed by 3-isopropylmalate dehydrogenase: IPA_01415. Then: 4-Methyl-2-oxopentanoate + CO2 <=> (2S)-2-Isopropyl-3-oxosuccinate (R01652). Non-enzymatic.

Valine/isoleucine biosynthesis, pyruvate => valine / 2-oxobutanoate => isoleucine (module M00019, partly present)
1. Pyruvate => (S)-2-Acetolactate. (S)-2-Acetolactate + CO2 <=> 2 Pyruvate (R00226, EC 2.2.1.6). Catalysed by acetolactate synthase I/II/III large subunit: IPA_00930; acetolactate synthase II small subunit: IPA_00935.
2. (S)-2-Acetolactate <=> 3-Hydroxy-3-methyl-2-oxobutanoic acid (R05071, EC 1.1.1.86). Catalysed by ketol-acid reductoisomerase: IPA_03895.
3. 3-Hydroxy-3-methyl-2-oxobutanoic acid => (R)-2,3-Dihydroxy-3-methylbutanoate. (R)-2,3-Dihydroxy-3-methylbutanoate + NADP+ <=> 3-Hydroxy-3-methyl-2-oxobutanoic acid + NADPH + H+ (R04440, EC 1.1.1.86). Catalysed by ketol-acid reductoisomerase: IPA_03895.
  Alternative to steps 2-3: (S)-2-Acetolactate => (R)-2,3-Dihydroxy-3-methylbutanoate. (R)-2,3-Dihydroxy-3-methylbutanoate + NADP+ <=> (S)-2-Acetolactate + NADPH + H+ (R04439, EC 1.1.1.86). Catalysed by ketol-acid reductoisomerase: IPA_03895.
4. (R)-2,3-Dihydroxy-3-methylbutanoate => 3-Methyl-2-oxobutanoic acid. (R)-2,3-Dihydroxy-3-methylbutanoate <=> 3-Methyl-2-oxobutanoic acid + H2O (R04441, EC 4.2.1.9). Catalysed by dihydroxy-acid dehydratase: IPA_00480.
5. 3-Methyl-2-oxobutanoic acid <=> L-Valine. Reaction R01214. No gene is listed for this step.
6. New starting compound: 2-Oxobutanoate => (S)-2-Aceto-2-hydroxybutanoate. Pyruvate + 2-Oxobutanoate <=> (S)-2-Aceto-2-hydroxybutanoate + CO2 (R08648, EC 2.2.1.6). Catalysed by acetolactate synthase I/II/III large subunit: IPA_00930; acetolactate synthase II small subunit: IPA_00935.
7. (S)-2-Aceto-2-hydroxybutanoate <=> (R)-3-Hydroxy-3-methyl-2-oxopentanoate (R05069, EC 1.1.1.86). Catalysed by ketol-acid reductoisomerase: IPA_03895.
8. (R)-3-Hydroxy-3-methyl-2-oxopentanoate => (R)-2,3-Dihydroxy-3-methylpentanoate. (R)-2,3-Dihydroxy-3-methylpentanoate + NADP+ <=> (R)-3-Hydroxy-3-methyl-2-oxopentanoate + NADPH + H+ (R05068, EC 1.1.1.86). Catalysed by ketol-acid reductoisomerase: IPA_03895.
9. (R)-2,3-Dihydroxy-3-methylpentanoate => (S)-3-Methyl-2-oxopentanoic acid. (R)-2,3-Dihydroxy-3-methylpentanoate <=> (S)-3-Methyl-2-oxopentanoic acid + H2O (R05070, EC 4.2.1.9). Catalysed by dihydroxy-acid dehydratase: IPA_00480.
10. (S)-3-Methyl-2-oxopentanoic acid <=> L-Isoleucine. Reaction R02199. No gene is listed for this step.

Lysine biosynthesis, mediated by LysW, 2-aminoadipate => lysine (module M00031, partly present)
1. L-2-Aminoadipate => LysW-gamma-L-alpha-aminoadipate. L-2-Aminoadipate + alpha-Aminoadipate carrier protein LysW + ATP <=> LysW-gamma-L-alpha-aminoadipate + ADP + Orthophosphate (R09775, EC 6.3.2.43). Catalysed by [lysine-biosynthesis-protein LysW]---L-2-aminoadipate ligase: IPA_00760.
2. LysW-gamma-L-alpha-aminoadipate => LysW-gamma-L-alpha-aminoadipyl 6-phosphate. LysW-gamma-L-alpha-aminoadipate + ATP <=> LysW-gamma-L-alpha-aminoadipyl 6-phosphate + ADP (R09776, EC 2.7.2.17). Catalysed by [amino group carrier protein]-L-2-aminoadipate/L-glutamate 6-kinase: IPA_02000.
3. LysW-gamma-L-alpha-aminoadipyl 6-phosphate => LysW-gamma-L-alpha-aminoadipate 6-semialdehyde. LysW-gamma-L-alpha-aminoadipyl 6-phosphate + NADPH + H+ <=> LysW-gamma-L-alpha-aminoadipate 6-semialdehyde + NADP+ + Orthophosphate (R09777, EC 1.2.1.103). Catalysed by [amino group carrier protein]-6-phospho-L-2-aminoadipate/5-phospho-L-glutamate reductase: IPA_02535.
4. LysW-gamma-L-alpha-aminoadipate 6-semialdehyde => LysW-gamma-L-lysine. LysW-gamma-L-alpha-aminoadipate 6-semialdehyde + L-Glutamate <=> LysW-gamma-L-lysine + 2-Oxoglutarate (R09778, EC 2.6.1.118). Catalysed by [amino-group carrier protein]-gamma-(L-lysyl/L-ornithyl)-L-glutamate aminotransferase: IPA_05460.
5. LysW-gamma-L-lysine => L-Lysine. Reaction R09779. No gene is listed for this step.

Citrate cycle, first carbon oxidation, oxaloacetate => 2-oxoglutarate (module M00010, partly present)
1. Oxaloacetate + Acetyl-CoA => Citrate. Citrate + CoA <=> Acetyl-CoA + H2O + Oxaloacetate (R00351, EC 2.3.3.3). Catalysed by citrate (Re)-synthase: IPA_02810.
2. Citrate => Isocitrate. Reaction R01325 then R01900 or R01324. No gene is listed for this step.
3. Isocitrate => 2-Oxoglutarate. Isocitrate + NADP+ <=> Oxalosuccinate + NADPH + H+ (R01899, EC 1.1.1.42). Catalysed by isocitrate dehydrogenase: IPA_08710. Then: Oxalosuccinate <=> 2-Oxoglutarate + CO2 (R00268, EC 1.1.1.42). Catalysed by isocitrate dehydrogenase: IPA_08710. Alternatively: Isocitrate + NADP+ <=> 2-Oxoglutarate + CO2 + NADPH + H+ (R00267, EC 1.1.1.42). Catalysed by isocitrate dehydrogenase: IPA_08710.

Ornithine biosynthesis, mediated by LysW, glutamate => ornithine (module M00763, partly present)
1. L-Glutamate => LysW-L-glutamate. L-Glutamate + alpha-Aminoadipate carrier protein LysW + ATP <=> LysW-L-glutamate + ADP + Orthophosphate (R10929, EC 6.3.2.60). Catalysed by glutamate---[amino group carrier protein] ligase: IPA_04145.
2. LysW-L-glutamate => LysW-L-glutamyl 5-phosphate. LysW-L-glutamate + ATP <=> LysW-L-glutamyl 5-phosphate + ADP (R10930, EC 2.7.2.19). Catalysed by [amino group carrier protein]-L-2-aminoadipate/L-glutamate 6-kinase: IPA_02000.
3. LysW-L-glutamyl 5-phosphate => LysW-L-glutamate 5-semialdehyde. LysW-L-glutamyl 5-phosphate + NADPH + H+ <=> LysW-L-glutamate 5-semialdehyde + NADP+ + Orthophosphate (R10931, EC 1.2.1.106). Catalysed by [amino group carrier protein]-6-phospho-L-2-aminoadipate/5-phospho-L-glutamate reductase: IPA_02535.
4. LysW-L-glutamate 5-semialdehyde => LysW-L-ornithine. LysW-L-glutamate 5-semialdehyde + L-Glutamate <=> LysW-L-ornithine + 2-Oxoglutarate (R10932, EC 2.6.1.-). Catalysed by [amino-group carrier protein]-gamma-(L-lysyl/L-ornithyl)-L-glutamate aminotransferase: IPA_05460.
5. LysW-L-ornithine => L-Ornithine. Reaction R10933. No gene is listed for this step.

Isoleucine biosynthesis, pyruvate => 2-oxobutanoate (module M00535, partly present)
1. Pyruvate => (R)-2-Methylmalate. Reaction R07399. No gene is listed for this step.
2. (R)-2-Methylmalate => 2-Methylmaleate. (R)-2-Methylmalate <=> 2-Methylmaleate + H2O (R03896, EC 4.2.1.35). Catalysed by 3-isopropylmalate/(R)-2-methylmalate dehydratase large subunit: IPA_04130, IPA_05015; 3-isopropylmalate/(R)-2-methylmalate dehydratase small subunit: IPA_05580, IPA_06485.
3. 2-Methylmaleate => D-erythro-3-Methylmalate. 2-Methylmaleate + H2O <=> D-erythro-3-Methylmalate (R03898, EC 4.2.1.35). Catalysed by 3-isopropylmalate/(R)-2-methylmalate dehydratase large subunit: IPA_04130, IPA_05015; 3-isopropylmalate/(R)-2-methylmalate dehydratase small subunit: IPA_05580, IPA_06485.
4. D-erythro-3-Methylmalate => 2-Oxobutanoate. 2-Oxobutanoate + CO2 + NADH + H+ <=> D-erythro-3-Methylmalate + NAD+ (R00994, EC 1.1.1.85). Catalysed by 3-isopropylmalate dehydrogenase: IPA_01415.

Further reactions
  4-Phospho-L-aspartate => L-Aspartate 4-semialdehyde. L-Aspartate 4-semialdehyde + Orthophosphate + NADP+ <=> 4-Phospho-L-aspartate + NADPH + H+ (R02291, EC 1.2.1.11). Catalysed by aspartate-semialdehyde dehydrogenase: IPA_09580.
  2-Oxoglutarate => Succinyl-CoA. 2 Reduced ferredoxin + Succinyl-CoA + CO2 + 2 H+ <=> 2 Oxidized ferredoxin + 2-Oxoglutarate + CoA (R01197, EC 1.2.7.11, 1.2.7.3). Catalysed by 2-oxoglutarate/2-oxoacid ferredoxin oxidoreductase subunit alpha: IPA_01095; 2-oxoglutarate/2-oxoacid ferredoxin oxidoreductase subunit beta: IPA_01100; 2-oxoglutarate ferredoxin oxidoreductase subunit delta: IPA_01110; 2-oxoglutarate ferredoxin oxidoreductase subunit gamma: IPA_01105.
  2-Oxoadipate <=> L-2-Aminoadipate. L-2-Aminoadipate + 2-Oxoglutarate <=> 2-Oxoadipate + L-Glutamate (R01939, EC 2.6.1.39). Catalysed by 2-aminoadipate transaminase: IPA_04885.
  Pyruvate => Acetyl-CoA. 2 Reduced ferredoxin + Acetyl-CoA + CO2 + 2 H+ <=> 2 Oxidized ferredoxin + Pyruvate + CoA (R01196, EC 1.2.7.1, 1.2.7.11). Catalysed by pyruvate ferredoxin oxidoreductase alpha subunit: IPA_03985; pyruvate ferredoxin oxidoreductase beta subunit: IPA_03990; pyruvate ferredoxin oxidoreductase delta subunit: IPA_03980; 2-oxoglutarate/2-oxoacid ferredoxin oxidoreductase subunit alpha: IPA_01095; 2-oxoglutarate/2-oxoacid ferredoxin oxidoreductase subunit beta: IPA_01100; 2-oxoisovalerate/pyruvate ferredoxin oxidoreductase gamma subunit: IPA_03975.
  3-Methyl-2-oxobutanoic acid => 2-Methylpropanoyl-CoA. 3-Methyl-2-oxobutanoic acid + CoA + 2 Oxidized ferredoxin <=> 2-Methylpropanoyl-CoA + CO2 + 2 Reduced ferredoxin + H+ (R07160, EC 1.2.7.7). Catalysed by 2-oxoisovalerate/pyruvate ferredoxin oxidoreductase gamma subunit: IPA_03975.
  2-Oxobutanoate => Propanoyl-CoA. 2 Oxidized ferredoxin + 2-Oxobutanoate + CoA <=> 2 Reduced ferredoxin + Propanoyl-CoA + CO2 + 2 H+ (R01199, EC 1.2.7.1). Catalysed by pyruvate ferredoxin oxidoreductase alpha subunit: IPA_03985; pyruvate ferredoxin oxidoreductase beta subunit: IPA_03990; pyruvate ferredoxin oxidoreductase delta subunit: IPA_03980; 2-oxoisovalerate/pyruvate ferredoxin oxidoreductase gamma subunit: IPA_03975.
  (S)-3-Methyl-2-oxopentanoic acid => (S)-2-Methylbutanoyl-CoA. (S)-3-Methyl-2-oxopentanoic acid + CoA + 2 Oxidized ferredoxin <=> (S)-2-Methylbutanoyl-CoA + CO2 + 2 Reduced ferredoxin + H+ (R08567, EC 1.2.7.7). Catalysed by 2-oxoisovalerate/pyruvate ferredoxin oxidoreductase gamma subunit: IPA_03975.
  alpha-Isopropylmalate => (2R,3S)-3-Isopropylmalate. (2R,3S)-3-Isopropylmalate <=> alpha-Isopropylmalate (R10170, EC 4.2.1.33). Catalysed by 3-isopropylmalate/(R)-2-methylmalate dehydratase large subunit: IPA_04130, IPA_05015; 3-isopropylmalate/(R)-2-methylmalate dehydratase small subunit: IPA_05580, IPA_06485.
  (2R,3S)-3-Isopropylmalate => 4-Methyl-2-oxopentanoate. (2R,3S)-3-Isopropylmalate + NAD+ <=> 4-Methyl-2-oxopentanoate + CO2 + NADH + H+ (R10052, EC 1.1.1.85). Catalysed by 3-isopropylmalate dehydrogenase: IPA_01415.
  4-Methyl-2-oxopentanoate => 3-Methylbutanoyl-CoA. 4-Methyl-2-oxopentanoate + CoA + 2 Oxidized ferredoxin <=> 3-Methylbutanoyl-CoA + CO2 + 2 Reduced ferredoxin + H+ (R08566, EC 1.2.7.7). Catalysed by 2-oxoisovalerate/pyruvate ferredoxin oxidoreductase gamma subunit: IPA_03975.
  L-Alanine <=> Pyruvate. L-Alanine + Glyoxylate <=> Pyruvate + Glycine (R00369, EC 2.6.1.-). Catalysed by 2-aminoadipate transaminase: IPA_04885.
  2-(2'-Methylthio)ethylmalic acid <=> 3-(2'-Methylthio)ethylmalic acid (R08620, EC 4.2.1.170). Catalysed by 3-isopropylmalate/(R)-2-methylmalate dehydratase large subunit: IPA_04130, IPA_05015.
  2-(3'-Methylthio)propylmalic acid <=> 3-(3'-Methylthio)propylmalic acid (R08624, EC 4.2.1.170). Catalysed by 3-isopropylmalate/(R)-2-methylmalate dehydratase large subunit: IPA_04130, IPA_05015.
  2-(4'-Methylthio)butylmalic acid <=> 3-(4'-Methylthio)butylmalic acid (R08628, EC 4.2.1.170). Catalysed by 3-isopropylmalate/(R)-2-methylmalate dehydratase large subunit: IPA_04130, IPA_05015.
  2-(5'-Methylthio)pentylmalic acid <=> 3-(5'-Methylthio)pentylmalic acid (R08634, EC 4.2.1.170). Catalysed by 3-isopropylmalate/(R)-2-methylmalate dehydratase large subunit: IPA_04130, IPA_05015.
  2-(6'-Methylthio)hexylmalic acid <=> 3-(6'-Methylthio)hexylmalic acid (R08641, EC 4.2.1.170). Catalysed by 3-isopropylmalate/(R)-2-methylmalate dehydratase large subunit: IPA_04130, IPA_05015.
  2-(7'-Methylthio)heptylmalic acid <=> 3-(7'-Methylthio)heptylmalic acid (R08645, EC 4.2.1.170). Catalysed by 3-isopropylmalate/(R)-2-methylmalate dehydratase large subunit: IPA_04130, IPA_05015.

Modules complete in this genome
  Leucine biosynthesis, 2-oxoisovalerate => 2-oxoisocaproate (M00432)
  Pyruvate oxidation, pyruvate => acetyl-CoA (M00307)
